model_red (coltonlloyd/OptAux): Exchange and demand reactions
Organism: Escherichia coli str. K-12 substr. MG1655
297 reactions.

Boundary reactions, extracellular space, both ways: (R)-Propane-1,2-diol; (S)-Propane-1,2-diol; 1,4-alpha-D-glucan; 1,5-Diaminopentane; 2',3'-Cyclic AMP; 2',3'-Cyclic CMP; 2',3'-Cyclic GMP; 2',3'-Cyclic UMP; 2,3-diaminopropionate; Meso-2,6-Diaminoheptanedioate; 2-Dehydro-3-deoxy-D-gluconate; 3,4-Dihydroxyphenylacetaldehyde; 3'-AMP; 3'-cmp; 3'-GMP; 3-hydroxycinnamic acid; 3-Hydroxypropanoate; 3-(3-hydroxy-phenyl)propionate; 3'-UMP; 4-Aminobutanoate; 4-Hydroxyphenylacetaldehyde; 5-Dehydro-D-gluconate; 5-Methylthio-D-ribose; L-alanine-D-glutamate; L-alanine-D-glutamate-meso-2,6-diaminoheptanedioate; L-alanine-D-glutamate-meso-2,6-diaminoheptanedioate-D-alanine; L-alanine-L-glutamate; Acetate; Acetoacetate; Acetaldehyde; N-Acetyl-D-galactosamine; N-Acetyl-D-galactosamine 1-phosphate; N-Acetyl-D-glucosamine; N-Acetyl-D-glucosamine 1-phosphate; N-Acetyl-D-mannosamine; N-Acetylmuramate; N-Acetylneuraminate; 4-Amino-4-deoxy-L-arabinose modified core oligosaccharide lipid A; O-Acetyl-L-serine; Adenine; Adenosine; Adenosylcobalamin; Agmatine; 2-Oxoglutarate; Beta-Alanine; D-Alanine; L-Alanine; D-Alanyl-D-alanine; D-Allose; Allantoin; AMP; N-Acetyl-D-glucosamine(anhydrous)N-Acetylmuramic acid; L-Arabinose; Aerobactin minus Fe3; Aerobactin; L-Arginine; L-Ascorbate; L-Asparagine; L-Aspartate; Biotin; Butyrate (n-C4:0); Butanesulfonate; Calcium; Cob(I)alamin; Cys-Gly; Choline; N,N'-diacetylchitobiose; Citrate; Chloride; CMP; CO2; Co2+; Core oligosaccharide lipid A; Core oligosaccharide lipid A diphosphate; Coprogen; Coprogen unloaded (no Fe(III)); Cytosine; Cu+; Cu2+; Hydrogen cyanide; Cyanate; D-Cysteine; L-Cysteine; Cytidine; Deoxyadenosine; DAMP; Decanoate (n-C10:0); DCMP; Deoxycytidine; Dodecanoate (n-C12:0); DGMP; Deoxyguanosine; Dihydroxyacetone; DIMP; Deoxyinosine; Dimethyl sulfide; Dimethyl sulfoxide; Dopamine; DTMP; DUMP; Deoxyuridine; (enterobacterial common antigen)x4 core oligosaccharide lipid A; Phosphoethanolamine KDO(2)-lipid (A); Enterochelin; Ethanolamine; Ethanesulfonate; Ethanol; D-Fructose 6-phosphate; Formaldehyde; Fe2+; Fe3+; Fe(III)dicitrate; Ferric 2,3-dihydroxybenzoylserine; Fe(III)hydroxamate; Fe(III)hydoxamate, unloaded; Ferrichrome; Ferrichrome minus Fe(III); Fe-enterobactin; Ferroxamine; Ferroxamine minus Fe(3); Formate; D-Fructose; Fructoselysine; D-Fructuronate; L-Fucose; Fumarate; D-Glucose 1-phosphate; Sn-Glycero-3-phosphocholine; Sn-Glycero-3-phosphoethanolamine; Glycerophosphoglycerol; Sn-Glycero-3-phospho-1-inositol; Glycerophosphoserine; D-Glucose 6-phosphate; D-Galactose; Beta D-Galactose; Alpha-D-Galactose 1-phosphate; D-Galactarate; D-Galactonate; L-Galactonate; Galactitol; D-Galacturonate; D-Glucosamine; D-Glucosamine 6-phosphate; GDP; D-Gluconate; D-Glucarate; D-Glucuronate; D-Glucuronate 1-phosphate; L-Glutamine; L-Glutamate.

Boundary reactions, extracellular space, both ways: Glycine; D-Glyceraldehyde; Glycerol; (R)-Glycerate; Glycerol 2-phosphate; Glycerol 3-phosphate; Glycolate; GMP; Guanosine; Reduced glutathione; GTP; Guanine; H+; H2; H2O; Hydrogen peroxide; Hydrogen sulfide; Hepta-acylated core oligosaccharide lipid A (E. coli); Hepta-acylated KDO(2)-lipid (A); Hexadecanoate (n-C16:0); Hexadecenoate (n-C16:1); L-Histidine; L-Homoserine; Hexanoate (n-C6:0); Hypoxanthine; L-Idonate; L-Isoleucine; IMP; Indole; Myo-Inositol; Inosine; Isethionic acid; Potassium; KDO(2)-lipid IV(A); D-Lactate; L-Lactate; Lactose; L-Leucine; KDO(2)-lipid (A); Cold adapted KDO(2)-lipid (A); Lipoate; L-Lysine; L-Lyxose; D-Malate; L-Malate; Maltose; Maltohexaose; Maltopentaose; Maltotriose; Maltotetraose; D-Mannose; D-Mannose 6-phosphate; 2(alpha-D-Mannosyl)-D-glycerate; Melibiose; Methanol; L-Methionine; L-methionine-R-sulfoxide; L-Methionine Sulfoxide; Magnesium; Myo-Inositol hexakisphosphate; S-Methyl-L-methionine; Mn2+; D-Mannitol; Molybdate; Methanesulfonate; Nitrous oxide; Nicotinate; Ammonium; Nickel; NMN; Nitric oxide; Nitrite; Nitrate; O2; Octadecanoate (n-C18:0); Octadecenoate (n-C18:1); Octanoate (n-C8:0); Ornithine; Orotate; Phenylacetaldehyde; Phenethylamine; L-Phenylalanine; Protoheme; Phosphate; (R)-Pantothenate; Propionate (n-C3:0); Propanal; Phenylpropanoate; Phosphonate; L-Proline; L-Prolinylglycine; Psicoselysine; O-Phospho-L-serine; Putrescine; Pyridoxamine; Pyridoxal; Pyridoxine; Pyruvate; Quinate; Alpha-D-Ribose 5-phosphate; D-Ribose; L-Rhamnose; D-Sorbitol; D-Serine; L-Serine; Shikimate; Sulfite; Sulfate; Spermidine; Succinate; Sucrose; Sulfoacetate; D-tartrate; L-tartrate; Taurine; Thiocyanate; Thiamin; L-Threonine; L-Threonine O-3-phosphate; Thymine; Thymidine; Trimethylamine; Trimethylamine N-oxide; Trehalose; L-Tryptophan; Thiosulfate; Tetradecanoate (n-C14:0); Tetradecenoate (n-C14:1); Tyramine; L-Tyrosine; Phosphotyrosine; UDP-N-acetyl-D-glucosamine; UDP-N-acetyl-D-galactosamine; UDPglucose; UDPgalactose; UDP-D-glucuronate; UMP; Uracil; Urea; Uridine; L-Valine; Xanthine; Xanthosine 5'-phosphate; Xanthosine; D-Xylose; L-Xylulose; Zinc.